Exchange and demand reactions in an organism or community that the file does not name
Subsystem of SRR9274819.asm1 (Gibbons-Lab/2021_microbiome_course_data), a genome-scale metabolic model of an organism or community that the file does not name. It holds 228 reactions.

Boundary reactions, cytosol, leaves the system: 2-Octaprenyl-6-hydroxyphenol; P-Cresol; Lipoate (protein bound).

Boundary reactions, extracellular space, both ways: (S)-Propane-1,2-diol; 1,5-Diaminopentane; 2,5-diketo-D-gluconate; 2-Aminoethylphosphonate; 2-Dehydro-D-gluconate; N 2 methyl 3 5 dinitrophenyl 4 methyl 3 5 dinitroaniline; 2 methylpropanoic acid; 2-Phosphoglycolate; N N bis 3 5 dinitrotolyl amine; 3 methylbutanoic acid; 3-Oxoadipate; 4-Aminobutanoate; 4-Amino-5-hydroxymethyl-2-methylpyrimidine; 4-Hydroxy-benzyl alcohol; 4-Hydroxybenzoate; Trans 4 Hydroxy L proline; 5'-deoxyribose; L-alanine-L-glutamate; Alpha L Arabinan; L-Cysteate; 3 hydroxy 5Z 8Z tetradecedienic acid; D-Arabitol; L Arabinitol; Acetoacetate; Acetaldehyde; N-Acetyl-D-glucosamine; N-Acetyl-D-mannosamine; N-Acetylneuraminate; R Acetoin; Acetamide; Adenine; 2-Oxoglutarate; Beta-Alanine; Ala L asp L; Ala L glu L; D-Alanine; L-Alanine; N-Acetyl-D-glucosamine(anhydrous)N-Acetylmuramic acid; L-Arabinose; Alpha-L-Arabinan (3 subunits); Arbutin 6-phosphate; Arbutin; L-Arginine; L-Ascorbate; L-Asparagine; Arsenite; L-Aspartate; Biotin; Benzyl alcohol; Calcium; Cellobiose; Cys Gly; Choline; Choline sulfate; N,N'-diacetylchitobiose; Citrate; Chloride; CO2; Carbon monoxide; Coenzyme A; Co2+; Creatine cytosol; L-Carnitine; Creatinine; Copper; L-Cysteine; Decanoate (n-C10:0); Dextrin; 4,5-dihydroxy-2,3-pentanedione; Deoxyribose; 1-deoxy-D-xylulose; Enterochelin; Ethanolamine; Fe2+; Iron (Fe3+); Fe(III)dicitrate; Ferrypyoverdine P putida KT2440 specific; Fe-enterobactin; Folate; N-Formimidoyl-L-glutamate; D-Fructose; L-fuculose; Sn-Glycero-3-phosphocholine; Sn-Glycero-3-phosphoethanolamine; Glycerophosphoglycerol; Sn-Glycero-3-phospho-1-inositol; Glycerophosphoserine; Beta D-Galactose; D-Galactose; Galactitol; D-Glucosamine; Glycolaldehyde; D-Glucose; Alpha D-glucose; D-Glucarate; L-Glutamine; L-Glutamate; Beta-1,3/1,4-glucan (Barley, n=4, Glc beta1->3,4 Glc); Beta-1,3/1,4-glucan (Barley, n=6, Glc beta1->3,4 Glc); Glutarate; Gly asn L; Gly asp L; Glycine; Gly glu L; Gly pro L C7H12N2O3; D-Glyceraldehyde; Glycine betaine; Glycerol 3-phosphate; Glycerol; Glycolate; Reduced glutathione; Guanine; H2O; Hydrogen sulfide; H+; Bicarbonate; Hexanesulfonate; L-Histidine; Hexanoate (n-C6:0); Hypoxanthine; Isobutanol; Isocitrate; Indole 3 acetaldehyde; L-Isoleucine; Indole 3 acetate; Myo-Inositol; Iron bound extracellular staphyloferrin A; Iron bound extracellular staphyloferrin B; Potassium; Lactose; L-Leucine; Lipoate; Laminaribiose; L-Lysine; D-Malate; L-Malate; Maltose; Maltoheptaose; Maltohexaose; Maltotriose; Maltotetraose; D-Mannose; Mannobiose (beta-1,4); Mannotriose (beta-1,4); Melibiose; Methanol; Met L ala L C8H16N2O3S; D-Methionine; L-Methionine; L methionine R oxide.

Boundary reactions, extracellular space, both ways: L Methionine S oxide; L-methionine-R-sulfoxide; L-Methionine Sulfoxide; Magnesium; S-Methyl-L-methionine; Manganese; D-Mannitol 1-phosphate; D-Mannitol; Molybdate; Methanesulfonate; Nicotinamide; Ammonium; Nitrite; Nitrate; O2; Octanoate (n-C8:0); Ornithine; Oxalate; Phenylacetaldehyde; Phenylethyl alcohol; Phenethylamine; L-Phenylalanine; Protoheme; Phosphate; Propionate (n-C3:0); Propanoyl phosphate; Diphosphate; L-Proline; Proline-histidine-glutamine tripeptide; Putrescine; Pyoverdine P putida specific; Raffinose; Ribitol; D-Ribose; Riboflavin C17H20N4O6; L-Rhamnose; Sulfur; Salmochelin-S4; Salmochelin-S4-Fe-III; D-Sorbitol; Selenate; D-Serine; L-Serine; Serine-glutamine-glycine tripeptide; Shikimate; Selenite; Sulfite; Sulfate; Spermidine; Staphyloferrin A; Staphyloferrin B; Succinate; Sucrose; L-tartrate; Taurine; Tetrathionate; Thiamin; L-Threonine; 2 4 6 Trinitrotoluene; Trehalose; L-Tryptophan; Thiosulfate; L-Tyrosine; Undecaprenyl diphosphate; Undecaprenyl phosphate; Uracil; Urate; Urea; L-Valine; Xanthine; Xylotriose; D-Xylose; Xylan (4 backbone units, 1 glcur side chain); Xylobiose; Zinc.